Propanoate metabolism in Chlamydia trachomatis E/SotonE8
Subsystem of Path2Models BMID000000142472, a genome-scale metabolic model of Chlamydia trachomatis E/SotonE8. It holds 3 reactions and 6 genes.
The model assigns no subsystems; reactions are grouped by the KEGG pathway of their KEGG reaction, so a group may be only a fragment of its pathway. Arrows are two-way because the pipeline did not curate directions.

- H(+) + malonyl-CoA(5-) + ADP + phosphate <=> acetyl-CoA(4-) + ATP + bicarbonate in the intracellular. Acetyl-CoA:carbon-dioxide ligase (ADP-forming) (EC 6.4.1.2), encoded by SOTONE8_00125 or SOTONE8_00126 or SOTONE8_00279 or SOTONE8_00307.
- ADP + phosphate + succinyl-CoA(5-) <=> CoA + succinate(2-) + ATP in the intracellular. Succinate:CoA ligase (ADP-forming) (EC 6.2.1.4, 6.2.1.5), encoded by SOTONE8_00882 or SOTONE8_00883.
- H(+) + CoA + succinate(2-) + GTP <=> GDP(2-) + phosphate + succinyl-CoA(5-) in the intracellular. Succinate:CoA ligase (GDP-forming) (EC 6.2.1.4), encoded by SOTONE8_00882 or SOTONE8_00883.

Genes: SOTONE8_00882, SOTONE8_00883, SOTONE8_00125, SOTONE8_00126, SOTONE8_00279, SOTONE8_00307